Lipopolysaccharide Biosynthesis / Recycling in Arcanobacterium haemolyticum DSM 20595
Subsystem of KBase model GCF_000092365.1, a genome-scale metabolic model of Arcanobacterium haemolyticum DSM 20595. It holds 10 reactions.
The model file names no subsystems; reactions are grouped by the subsystem or pathway that their identifiers have in BiGG, VMH, KEGG or MetaCyc, so a group may be only a fragment of its pathway.

reaction | equation | compartment | EC | gene rule | PMID
rxn08708_c0: LPS heptose kinase I (LPS core synthesis) | ATP + heptosyl-heptosyl-kdo2-lipidA -> ADP + 4 H+ + phospho-heptosyl-heptosyl-kdo2-lipidA | cytosol | - | - | -
rxn08712_c0: heptosyltransferase III (LPS core synthesis) | ADP-L-glycero-D-manno-heptose + phospho-heptosyl-heptosyl-kdo2-lipidA -> ADP + heptosyl-phospho-heptosyl-heptosyl-kdo2-lipidA | cytosol | - | - | -
rxn08709_c0: LPS heptose kinase II (LPS core synthesis) | ATP + heptosyl-phospho-heptosyl-heptosyl-kdo2-lipidA -> ADP + H+ + phospho-heptosyl-phospho-heptosyl-heptosyl-kdo2-lipidA | cytosol | - | - | -
rxn08954_c0: 3-deoxy-D-manno-octulosonic acid transferase III (LPS core biosynthesis) | CMP-KDO + phospho-heptosyl-phospho-heptosyl-heptosyl-kdo2-lipidA -> CMP + H+ + kdo-phospho-heptosyl-phospho-heptosyl-heptosyl-kdo2-lipidA | cytosol | - | - | -
rxn09225_c0: rhamnosyltransferase I (LPS core biosynthesis) | 4 H+ + dTDP-rhamnose + kdo-phospho-heptosyl-phospho-heptosyl-heptosyl-kdo2-lipidA -> dTDP + inner core oligosaccharide lipid A | cytosol | - | - | -
rxn08618_c0: glucosyltransferase I (LPS core synthesis) | UDP-glucose + inner core oligosaccharide lipid A -> UDP + 4 H+ + glucosyl-inner core oligosaccharide lipid A | cytosol | - | - | -
rxn08583_c0: galactosyltransferase I (LPS core synthesis) | UDP-glucose + glucosyl-inner core oligosaccharide lipid A -> UDP + galactosyl-glucosyl-inner core oligosaccharide lipid A | cytosol | - | - | -
rxn08619_c0: glucosyltransferase II (LPS core synthesis) | UDP-glucose + galactosyl-glucosyl-inner core oligosaccharide lipid A -> UDP + glucosyl-galactosyl-glucosyl-inner core oligosaccharide lipid A | cytosol | - | - | -
rxn08620_c0: glucosyltransferase III (LPS core synthesis) | UDP-glucose + glucosyl-galactosyl-glucosyl-inner core oligosaccharide lipid A -> UDP + glucosyl-glucosyl-galactosyl-glucosyl-inner core oligosaccharide lipid A | cytosol | - | - | -
rxn08713_c0: heptosyltransferase IV (LPS core synthesis) | ADP-L-glycero-D-manno-heptose + glucosyl-glucosyl-galactosyl-glucosyl-inner core oligosaccharide lipid A -> ADP + core oligosaccharide lipid A | cytosol | - | - | -